# Nitrogen metabolism - Staphylococcus aureus subsp. aureus ST228/10388 (MRSA)
KEGG pathway saut00910
Organism: Staphylococcus aureus subsp. aureus ST228/10388 (MRSA) (Prokaryotes > Bacteria > Bacilli > Staphylococcus)
Derived from the reference map by orthology, which does not show that the pathway is active here.
Class: Metabolism > Energy metabolism

Dissimilatory nitrate reduction, nitrate => ammonia (module M00530, partly present):
1) Nitrate => Nitrite. Nitrite + Acceptor + H2O <=> Nitrate + Reduced acceptor (R00798, EC 1.7.99.-). Catalysed by nitrate reductase / nitrite oxidoreductase, alpha subunit: narG (SAI1T1_2017760); nitrate reductase / nitrite oxidoreductase, beta subunit: narH (SAI1T1_2017750); nitrate reductase gamma subunit: narI (SAI1T1_2017730). Alternatively: Nitrate + Hydroquinone <=> Nitrite + Quinone + H2O (R09497, EC 1.7.5.1). Catalysed by nitrate reductase / nitrite oxidoreductase, alpha subunit: narG; nitrate reductase / nitrite oxidoreductase, beta subunit: narH; nitrate reductase gamma subunit: narI.
2) Nitrite => Ammonia. Ammonia + 3 NAD+ + 2 H2O <=> Nitrite + 3 NADH + 3 H+ (R00787, EC 1.7.1.4). Catalysed by nitrite reductase [NAD(P)H] large subunit: SAI1T1_2017780.

Further reactions:
Nitrite => Ammonia. Ammonia + 3 NADP+ + 2 H2O <=> Nitrite + 3 NADPH + 3 H+ (R00789, EC 1.7.1.4). Catalysed by nitrite reductase [NAD(P)H] large subunit: SAI1T1_2017780.
Carbamoyl phosphate => Carbamate. ATP + Carbamate <=> ADP + Carbamoyl phosphate (R01395, EC 2.7.2.2). Catalysed by carbamate kinase: SAI1T1_2008300, arcC2 (SAI1T1_2019690).
Ammonia => L-Glutamine. ATP + L-Glutamate + Ammonia <=> ADP + Orthophosphate + L-Glutamine (R00253, EC 6.3.1.2). Catalysed by glutamine synthetase: glnA (SAI1T1_2009430).
L-Glutamate <=> Ammonia. L-Glutamate + NAD+ + H2O <=> 2-Oxoglutarate + Ammonia + NADH + H+ (R00243, EC 1.4.1.2). Catalysed by glutamate dehydrogenase: gudB (SAI1T1_2006690).
L-Glutamate <=> Ammonia. L-Glutamate + NADP+ + H2O <=> 2-Oxoglutarate + Ammonia + NADPH + H+ (R00248, EC 1.4.1.13). Catalysed by glutamate synthase (NADPH) large chain: gltB (SAI1T1_2003450); glutamate synthase (NADPH) small chain: gltD (SAI1T1_2003460).
L-Glutamine => L-Glutamate. 2 L-Glutamate + NADP+ <=> L-Glutamine + 2-Oxoglutarate + NADPH + H+ (R00114, EC 1.4.1.13). Catalysed by glutamate synthase (NADPH) large chain: gltB; glutamate synthase (NADPH) small chain: gltD.
2-Nitropropane => Nitrite. Ethylnitronate + Oxygen + Reduced FMN <=> Acetaldehyde + Nitrite + FMN + H2O (R00025, EC 1.13.12.16). Catalysed by nitronate monooxygenase: SAI1T1_2006460.
